Lysine biosynthesis in an organism or community that the file does not name
Subsystem of iMF721 4 April 2014 (combogenomics/SyntheticMicrobialLoop), a genome-scale metabolic model of an organism or community that the file does not name. It holds 9 reactions and 11 genes.
The model file names no subsystems; reactions are grouped by the subsystem or pathway that their identifiers have in BiGG, VMH, KEGG or MetaCyc, so a group may be only a fragment of its pathway.

1. rxn03012, EC 3.5.99.-
   L-2-Amino-6-oxopimelate → H2O + H+ + tetrahydrodipicolinate  (cytosol)
   Genes: none (spontaneous)

2. Succinyl-CoA:2,3,4,5-tetrahydropyridine-2,6-dicarboxylate, EC 2.3.1.117
   H2O + Succinyl-CoA + tetrahydrodipicolinate ⇌ CoA + N-Succinyl-L-2-amino-6-oxopimelate  (cytosol)
   Genes: (PSHAa2039) or (PSHAa0179)

3. N-Succinyl-L-2,6-diaminoheptanedioate:2-ocoglytarate, EC 2.6.1.17
   2-Oxoglutarate + N-Succinyl-L-2,6-diaminopimelate ⇌ L-Glutamate + N-Succinyl-L-2-amino-6-oxopimelate  (cytosol)
   Genes: (PSHAa0194) or (PSHAb0428)

4. 2,3,4,5-Tetrahydrodipicolinate:NADP+ oxidoreductase, EC 1.3.1.26
   NADP + tetrahydrodipicolinate ⇌ NADPH + H+ + Dihydrodipicolinate  (cytosol)
   Genes: PSHAa1227

5. N-Succinyl-LL-2,6-diaminoheptanedioate amidohydrolase, EC 3.5.1.18
   H2O + N-Succinyl-L-2,6-diaminopimelate ⇌ Succinate + LL-2,6-Diaminopimelate  (cytosol)
   Genes: PSHAa1331

6. LL-2,6-Diaminoheptanedioate 2-epimerase, EC 5.1.1.7
   LL-2,6-Diaminopimelate ⇌ meso-2,6-Diaminopimelate  (cytosol)
   Genes: PSHAa0092

7. UDP-N-acetylmuramoyl-L-alanyl-D-glutamate:meso-2,6-, EC 6.3.2.13
   ATP + meso-2,6-Diaminopimelate + UDP-N-acetylmuramoyl-L-alanyl-D-glutamate → ADP + Phosphate_HO4P + H+ + UDP-N-acetylmuramoyl-L-alanyl-D-gamma-glutamyl-meso-2-6-diaminopimelate  (cytosol)
   Genes: PSHAa2509

8. UDP-N-acetylmuramoyl-L-alanyl-D-glutamyl-meso-2,6-, EC 6.3.2.15
   ATP + Ala-Ala + UDP-N-acetylmuramoyl-L-alanyl-D-gamma-glutamyl-meso-2-6-diaminopimelate → ADP + Phosphate_HO4P + H+ + UDP-N-acetylmuramoyl-L-alanyl-D-glutamyl-6-carboxy-L-lysyl-D-alanyl- D-alanine  (cytosol)
   Genes: PSHAa2508

9. meso-2,6-Diaminoheptanedioate carboxy-lyase, EC 4.1.1.20
   H+ + meso-2,6-Diaminopimelate → CO2 + L-Lysine  (cytosol)
   Genes: (PSHAa0093) or (PSHAa0178)